A KEGG organism pathway
Organism: Flammeovirga sp. MY04 (Prokaryotes > Bacteria > Bacteroidota > Flammeovirga) (part 5 of 7)
Derived from the reference map by orthology, which does not show that the pathway is active here.

## Further reactions
- D-Xylulose <=> D-Xylulose 5-phosphate. ATP + D-Xylulose <=> ADP + D-Xylulose 5-phosphate (R01639, EC 2.7.1.17). Catalysed by xylulokinase: MY04_3529.
- Cob(II)yrinate a,c diamide <=> Adenosyl cobyrinate a,c diamide. 2 ATP + 2 Cob(II)yrinate a,c diamide + [Reduced NADPH---hemoprotein reductase] <=> 2 Triphosphate + 2 Adenosyl cobyrinate a,c diamide + [Oxidized NADPH---hemoprotein reductase] (R12184, EC 2.5.1.17). Catalysed by cob(I)alamin adenosyltransferase: MY04_3255, MY04_3985.
- Dimethylbenzimidazole <=> N1-(5-Phospho-alpha-D-ribosyl)-5,6-dimethylbenzimidazole. Nicotinate D-ribonucleotide + Dimethylbenzimidazole <=> Nicotinate + N1-(5-Phospho-alpha-D-ribosyl)-5,6-dimethylbenzimidazole + H+ (R04148, EC 2.4.2.21). Catalysed by nicotinate-nucleotide--dimethylbenzimidazole phosphoribosyltransferase: cobT (MY04_5400).
- N1-(5-Phospho-alpha-D-ribosyl)-5,6-dimethylbenzimidazole <=> alpha-Ribazole. N1-(5-Phospho-alpha-D-ribosyl)-5,6-dimethylbenzimidazole + H2O <=> alpha-Ribazole + Orthophosphate (R04594, EC 3.1.3.73). Catalysed by alpha-ribazole phosphatase: MY04_3468, cobC (MY04_5402).
- Adenosine-GDP-cobinamide + alpha-Ribazole <=> Cobamide coenzyme. Cobamide coenzyme + GMP <=> Adenosine-GDP-cobinamide + alpha-Ribazole (R05223, EC 2.7.8.26). Catalysed by adenosylcobinamide-GDP ribazoletransferase: MY04_5401.
- trans-Cinnamate <=> cis-3-(3-Carboxyethenyl)-3,5-cyclohexadiene-1,2-diol. trans-Cinnamate + Oxygen + NADH + H+ <=> cis-3-(3-Carboxyethenyl)-3,5-cyclohexadiene-1,2-diol + NAD+ (R06783, EC 1.14.12.19). Catalysed by 3-phenylpropionate/trans-cinnamate dioxygenase ferredoxin reductase component: MY04_2083.
- (GlcNAc)4 (Man)3 (Asn)1 <=> (GlcNAc)5 (Man)3 (Asn)1. UDP-N-acetyl-D-glucosamine + G00015 <=> UDP + G00019 (R05986, EC 2.4.1.144). Catalysed by beta-1,4-mannosyl-glycoprotein beta-1,4-N-acetylglucosaminyltransferase: MY04_2799.
- (GlcA)2 (GlcN)1 (GlcNAc)1 (LIdoA)1 (S)4 <=> (GlcA)2 (GlcN)1 (GlcNAc)1 (LIdoA)1 (S)3. G13034 + H2O <=> G13035 + Sulfate (R07812, EC 3.1.6.13). Catalysed by iduronate 2-sulfatase: MY04_5044, MY04_5052, MY04_5157, MY04_5164.
- (GlcA)2 (GlcN)1 (GlcNAc)1 (S)3 <=> (GlcA)2 (GlcN)1 (GlcNAc)1 (S)2. G13036 + H2O <=> G13037 + Sulfate (R07814, EC 3.10.1.1). Catalysed by N-sulfoglucosamine sulfohydrolase: MY04_4254, MY04_5240, MY04_5252, MY04_5390.
- Phenylacetyl-CoA <=> 2-(1,2-Epoxy-1,2-dihydrophenyl)acetyl-CoA. Phenylacetyl-CoA + Oxygen + NADPH + H+ <=> 2-(1,2-Epoxy-1,2-dihydrophenyl)acetyl-CoA + H2O + NADP+ (R09838, EC 1.14.13.149). Catalysed by ring-1,2-phenylacetyl-CoA epoxidase subunit PaaE: MY04_1805, MY04_2946.
- (3S)-3-Hydroxyadipyl-CoA <=> 3-Oxoadipyl-CoA. (3S)-3-Hydroxyadipyl-CoA + NAD+ <=> 3-Oxoadipyl-CoA + NADH + H+ (R06941, EC 1.1.1.157). Catalysed by 3-hydroxybutyryl-CoA dehydrogenase: MY04_0749.
- 3-Oxoadipyl-CoA <=> Succinyl-CoA. Succinyl-CoA + Acetyl-CoA <=> CoA + 3-Oxoadipyl-CoA (R00829, EC 2.3.1.16). Catalysed by acetyl-CoA acyltransferase: MY04_2812.
- Glycine <=> Iminoglycine. Glycine + Oxygen <=> Iminoglycine + Hydrogen peroxide (R07463, EC 1.4.3.19). Catalysed by glycine oxidase: MY04_1060.
- Oxaloacetate <=> L-Aspartate. L-Aspartate + 2-Oxoglutarate <=> Oxaloacetate + L-Glutamate (R00355, EC 2.6.1.1). Catalysed by aspartate aminotransferase: MY04_3616.
- Anthraniloyl-CoA <=> 2-Methylquinolin-4-ol. Anthraniloyl-CoA + 2 Malonyl-CoA <=> 2-Methylquinolin-4-ol + 3 CO2 + 3 CoA (R12049, EC 2.3.1.-). Catalysed by acyl carrier protein: MY04_2262.
- Indoleglycerol phosphate <=> Indole. Indoleglycerol phosphate <=> Indole + D-Glyceraldehyde 3-phosphate (R02340, EC 4.2.1.20). Catalysed by tryptophan synthase alpha chain: MY04_2602; tryptophan synthase beta chain: trpB.
- Acetate <=> Acetyl-CoA. ATP + Acetate + CoA <=> AMP + Diphosphate + Acetyl-CoA (R00235, EC 6.2.1.1). Catalysed by acetyl-CoA synthetase: acs (MY04_1449).
- 5,10-Methylenetetrahydrofolate <=> 5-Methyltetrahydrofolate. 5-Methyltetrahydrofolate + NAD+ <=> 5,10-Methylenetetrahydrofolate + NADH + H+ (R07168, EC 1.5.1.54). Catalysed by methylenetetrahydrofolate reductase (NADH): metF (MY04_3953).
- 2-Oxo-3-hydroxy-4-phosphobutanoate <=> O-Phospho-4-hydroxy-L-threonine. O-Phospho-4-hydroxy-L-threonine + 2-Oxoglutarate <=> 2-Oxo-3-hydroxy-4-phosphobutanoate + L-Glutamate (R05085, EC 2.6.1.52). Catalysed by phosphoserine aminotransferase: MY04_1488.
- 3-Amino-2-oxopropyl phosphate <=> Pyridoxine phosphate. 3-Amino-2-oxopropyl phosphate + 1-Deoxy-D-xylulose 5-phosphate <=> Pyridoxine phosphate + Orthophosphate + 2 H2O (R05838, EC 2.6.99.2). Catalysed by pyridoxine 5-phosphate synthase: MY04_0250.
- Pyridoxine phosphate <=> Pyridoxal phosphate. Pyridoxine phosphate + Oxygen <=> Hydrogen peroxide + Pyridoxal phosphate (R00278, EC 1.4.3.5). Catalysed by pyridoxamine 5'-phosphate oxidase: pdxH (MY04_0243).
- Thiamin monophosphate <=> Thiamine. Thiamin monophosphate + H2O <=> Thiamine + Orthophosphate (R02135, EC 3.1.3.100). Catalysed by ribosome biogenesis GTPase / thiamine phosphate phosphatase: rsgA (MY04_3598), rsgA (MY04_3971).
- Thiamine <=> Thiamin diphosphate. ATP + Thiamine <=> AMP + Thiamin diphosphate (R00619, EC 2.7.6.2). Catalysed by thiamine pyrophosphokinase: MY04_0410.
- 17alpha-Hydroxyprogesterone <=> 5alpha-Pregnan-17alpha-ol-3,20-dione. 5alpha-Pregnan-17alpha-ol-3,20-dione + NADP+ <=> 17alpha-Hydroxyprogesterone + NADPH + H+ (R13215, EC 1.3.1.22). Catalysed by 3-oxo-5-alpha-steroid 4-dehydrogenase 1: MY04_0311.
- 2-trans,6-trans-Farnesal <=> Farnesoic acid. 2-trans,6-trans-Farnesal + NAD+ + H2O <=> Farnesoic acid + NADH + H+ (R08146, EC 1.2.1.3). Catalysed by aldehyde dehydrogenase (NAD+): MY04_1482, MY04_2374, MY04_3142.
- 3-Ureidopropionate <=> beta-Alanine. 3-Ureidopropionate + H2O <=> beta-Alanine + CO2 + Ammonia (R00905, EC 3.5.1.6). Catalysed by beta-ureidopropionase / N-carbamoyl-L-amino-acid hydrolase: MY04_1480.
- (R)-3-Ureidoisobutyrate <=> (R)-3-Amino-2-methylpropanoate. (R)-3-Ureidoisobutyrate + H2O <=> (R)-3-Amino-2-methylpropanoate + CO2 + Ammonia (R04666, EC 3.5.1.6). Catalysed by beta-ureidopropionase / N-carbamoyl-L-amino-acid hydrolase: MY04_1480.
- L-Threonine <=> 2-Oxobutanoate. L-Threonine <=> 2-Oxobutanoate + Ammonia (R00996, EC 4.3.1.19). Catalysed by threonine dehydratase: ilvA (MY04_0111).
- (Gal)1 (GlcNAc)2 (S)1 <=> (Gal)1 (GlcNAc)1 (S)1. G13074 + H2O <=> G01391 + N-Acetyl-D-glucosamine (R07809, EC 3.2.1.52). Catalysed by hexosaminidase: MY04_0450, MY04_0976, MY04_5484.
- (Gal)1 (GlcNAc)2 (S)2 <=> (Gal)1 (GlcNAc)1 (S)1. G13073 + H2O <=> G01391 + N-Acetyl-D-glucosamine 6-sulfate (R07810, EC 3.2.1.52). Catalysed by hexosaminidase: MY04_0450, MY04_0976, MY04_5484.
- 7,8-Dihydroneopterin 3'-triphosphate <=> 6-Pyruvoyltetrahydropterin. 7,8-Dihydroneopterin 3'-triphosphate <=> 6-Pyruvoyltetrahydropterin + Triphosphate (R04286, EC 4.2.3.12). Catalysed by 6-pyruvoyltetrahydropterin/6-carboxytetrahydropterin synthase: MY04_1634, queD, MY04_3944.
- L-Tyrosine <=> Tyramine. L-Tyrosine <=> Tyramine + CO2 (R00736, EC 4.1.1.25). Catalysed by tyrosine decarboxylase / aspartate 1-decarboxylase: MY04_4046.
- Ammonia <=> L-Glutamine. ATP + L-Glutamate + Ammonia <=> ADP + Orthophosphate + L-Glutamine (R00253, EC 6.3.1.2). Catalysed by glutamine synthetase: MY04_0430, MY04_1559, MY04_4003.
- N-Acetylornithine <=> L-Ornithine. N-Acetylornithine + H2O <=> Acetate + L-Ornithine (R00669, EC 3.5.1.16). Catalysed by acetylornithine deacetylase: MY04_2038.
- L-Arginine <=> L-Ornithine + Urea. L-Arginine + H2O <=> L-Ornithine + Urea (R00551, EC 3.5.3.1). Catalysed by arginase: rocF (MY04_1557).
- (GlcNAc)2 (Man)8 (Asn)1 <=> (GlcNAc)2 (Man)5 (Asn)1. G10694 + 3 H2O <=> G00012 + 3 D-Mannose (R12479, EC 3.2.1.113). Catalysed by mannosyl-oligosaccharide alpha-1,2-mannosidase: MY04_4850.
- (GalNAc)2 (GlcA)1 (LIdoA)1 (S)3 <=> (GalNAc)2 (GlcA)1 (LIdoA)1 (S)2. G13041 + H2O <=> G13042 + Sulfate (R07821, EC 3.1.6.13). Catalysed by iduronate 2-sulfatase: MY04_5044, MY04_5052, MY04_5157, MY04_5164.
- 4'-Dephosphorylated 1-PEtN-KDO-lipid A <=> H. pylori KDO-lipid A. 4'-Dephosphorylated 1-PEtN-KDO-lipid A + H2O <=> H. pylori KDO-lipid A + (R)-3-(Tetradecanoyloxy)hexadecanoic acid (R12204, EC 3.1.1.-). Catalysed by lipid A 3-O-deacylase: MY04_0089, MY04_0439.
- UDP-glucose <=> Amylose. UDP-glucose + Amylose <=> UDP + Amylose (R00292, EC 2.4.1.11). Catalysed by glycogen synthase: MY04_1504.
- L-Serine <=> Pyruvate. L-Serine <=> Pyruvate + Ammonia (R00220, EC 4.3.1.17, 4.3.1.19). Catalysed by L-serine dehydratase: sdaAB (MY04_1087), sdaAA (MY04_3641); threonine dehydratase: ilvA.
- 3-Aminopropanal <=> beta-Alanine. 3-Aminopropanal + NAD+ + H2O <=> beta-Alanine + NADH + H+ (R00904, EC 1.2.1.3). Catalysed by aldehyde dehydrogenase (NAD+): MY04_1482, MY04_2374, MY04_3142.
- 8-Amino-7-(carboxyamino)nonanoate <=> Dethiobiotin. 8-Amino-7-(carboxyamino)nonanoate + ATP <=> Dethiobiotin + ADP + Orthophosphate (R12934, EC 6.3.3.3). Catalysed by dethiobiotin synthetase: bioD.
- L-Histidine <=> Hercynine. L-Histidine + 3 S-Adenosyl-L-methionine + H+ <=> Hercynine + 3 S-Adenosyl-L-homocysteine (R01169, EC 2.1.1.44). Catalysed by L-histidine Nalpha-methyltransferase: egtD (MY04_3419).
- Decaprenol phosphate + UDP-N-acetyl-D-glucosamine <=> GlcNAc-pyrophosphoryldecaprenol. UDP-N-acetyl-D-glucosamine + Decaprenol phosphate <=> UMP + GlcNAc-pyrophosphoryldecaprenol (R12075, EC 2.7.8.35). Catalysed by UDP-GlcNAc:undecaprenyl-phosphate/decaprenyl-phosphate GlcNAc-1-phosphate transferase: MY04_0239, MY04_0480.
- Testosterone <=> Dihydrotestosterone. Dihydrotestosterone + NADP+ <=> Testosterone + NADPH + H+ (R02497, EC 1.3.1.22). Catalysed by 3-oxo-5-alpha-steroid 4-dehydrogenase 1: MY04_0311.
- 1D-myo-Inositol 3-phosphate <=> myo-Inositol. 1D-myo-Inositol 3-phosphate + H2O <=> myo-Inositol + Orthophosphate (R01187, EC 3.1.3.25). Catalysed by myo-inositol-1(or 4)-monophosphatase: MY04_0288.
- N4-Acetylaminobutanal <=> 4-Acetamidobutanoate. N4-Acetylaminobutanal + NAD+ + H2O <=> 4-Acetamidobutanoate + NADH + H+ (R05050, EC 1.2.1.3). Catalysed by aldehyde dehydrogenase (NAD+): MY04_1482, MY04_2374, MY04_3142.
- (S)-Malate <=> Pyruvate + CO2. (S)-Malate + NADP+ <=> Pyruvate + CO2 + NADPH + H+ (R00216, EC 1.1.1.40). Catalysed by malate dehydrogenase (oxaloacetate-decarboxylating)(NADP+): MY04_0187, MY04_1862.
- 1-Acyl-sn-glycerol 3-phosphate <=> Phosphatidate. Phosphatidate + CoA <=> 1-Acyl-sn-glycerol 3-phosphate + Acyl-CoA (R02241, EC 2.3.1.51). Catalysed by 1-acyl-sn-glycerol-3-phosphate acyltransferase: MY04_3470.
- 2,5-Dioxopentanoate <=> 2-Oxoglutarate. 2,5-Dioxopentanoate + NADP+ + H2O <=> 2-Oxoglutarate + NADPH + H+ (R00264, EC 1.2.1.3). Catalysed by aldehyde dehydrogenase (NAD+): MY04_1482, MY04_2374, MY04_3142.
- alpha-Carotene <=> Zeinoxanthin. alpha-Carotene + 2 Reduced ferredoxin + H+ + Oxygen <=> Zeinoxanthin + 2 Oxidized ferredoxin + H2O (R07530, EC 1.14.15.24). Catalysed by beta-carotene 3-hydroxylase: MY04_1511.
- Canthaxanthin <=> Phoenicoxanthin. Canthaxanthin + 2 Reduced ferredoxin + H+ + Oxygen <=> Phoenicoxanthin + 2 Oxidized ferredoxin + H2O (R07568, EC 1.14.15.24). Catalysed by beta-carotene 3-hydroxylase: MY04_1511.
- Phoenicoxanthin <=> Astaxanthin. Phoenicoxanthin + 2 Reduced ferredoxin + H+ + Oxygen <=> Astaxanthin + 2 Oxidized ferredoxin + H2O (R07572, EC 1.14.15.24). Catalysed by beta-carotene 3-hydroxylase: MY04_1511.
- 1,6-Anhydro-N-acetyl-beta-muramate <=> N-Acetylmuramic acid 6-phosphate. ATP + 1,6-Anhydro-N-acetyl-beta-muramate + H2O <=> ADP + N-Acetylmuramic acid 6-phosphate (R12755, EC 2.7.1.170). Catalysed by anhydro-N-acetylmuramic acid kinase: MY04_0406.
- dTDP-4-oxo-6-deoxy-D-glucose <=> dTDP-4-amino-4,6-dideoxy-D-galactose. dTDP-4-amino-4,6-dideoxy-D-galactose + 2-Oxoglutarate <=> dTDP-4-oxo-6-deoxy-D-glucose + L-Glutamate (R04438, EC 2.6.1.59). Catalysed by dTDP-4-amino-4,6-dideoxygalactose transaminase: rffA (MY04_2855).
- dTDP-4-amino-4,6-dideoxy-D-glucose <=> dTDP-4-acetamido-4,6-dideoxy-D-glucose. Acetyl-CoA + dTDP-4-amino-4,6-dideoxy-D-glucose <=> CoA + dTDP-4-acetamido-4,6-dideoxy-D-glucose (R10174, EC 2.3.1.209). Catalysed by dTDP-4-amino-4,6-dideoxy-D-glucose acyltransferase: MY04_1051.
- Prephenate <=> 3-(4-Hydroxyphenyl)pyruvate. Prephenate + NAD+ <=> 3-(4-Hydroxyphenyl)pyruvate + CO2 + NADH + H+ (R01728, EC 1.3.1.12). Catalysed by prephenate dehydrogenase: MY04_1936.
- alpha-D-Glucose 6-phosphate <=> D-Glucose 1-phosphate. D-Glucose 1-phosphate <=> alpha-D-Glucose 6-phosphate (R00959, EC 5.4.2.2). Catalysed by phosphoglucomutase: MY04_0455.
- L-Arogenate <=> L-Phenylalanine. L-Arogenate <=> L-Phenylalanine + H2O + CO2 (R00691, EC 4.2.1.51). Catalysed by chorismate mutase / prephenate dehydratase: pheA.
- L-Glutamate 5-semialdehyde <=> L-Glutamate. L-Glutamate 5-semialdehyde + NADP+ + H2O <=> L-Glutamate + NADPH + H+ (R13148, EC 1.2.1.88). Catalysed by 1-pyrroline-5-carboxylate dehydrogenase: pruA (MY04_2835).
- Nitrate <=> Nitrite. Nitrite + H2O + 2 Oxidized ferredoxin <=> Nitrate + 2 Reduced ferredoxin (R00791, EC 1.7.7.2). Catalysed by ferredoxin-nitrate reductase: MY04_1724.
- UDP-alpha-D-galactose <=> UDP-alpha-D-galactofuranose (R00505, EC 5.4.99.9). Catalysed by UDP-galactopyranose mutase: glf (MY04_2797).
- Hexadecanoic acid <=> Palmitoyl-CoA. ATP + Hexadecanoic acid + CoA <=> AMP + Palmitoyl-CoA + Diphosphate (R01280, EC 6.2.1.3). Catalysed by long-chain-fatty-acid---CoA ligase: MY04_0425, MY04_1477, MY04_1965, MY04_3310, MY04_4708.
- Ubiquinone + NADH + H+ => Ubiquinol + NAD+. Ubiquinone + NADH + H+ + 4 H+ <=> Ubiquinol + NAD+ + 4 H+ (R11945, EC 7.1.1.2). Catalysed by NADH-quinone oxidoreductase subunit A: MY04_3642; NADH-quinone oxidoreductase subunit B: nuoB (MY04_3369); NADH-quinone oxidoreductase subunit C: MY04_3368; NADH-quinone oxidoreductase subunit D: MY04_0828; NADH-quinone oxidoreductase subunit H: MY04_0545; NADH-quinone oxidoreductase subunit I: MY04_1150; NADH-quinone oxidoreductase subunit J: MY04_1149; NADH-quinone oxidoreductase subunit K: nuoK (MY04_1409); NADH-quinone oxidoreductase subunit L: MY04_1408; NADH-quinone oxidoreductase subunit M: MY04_1407; NADH-quinone oxidoreductase subunit N: MY04_1406.
- D-Ribose 5-phosphate <=> 5-Phospho-alpha-D-ribose 1-diphosphate. ATP + D-Ribose 5-phosphate <=> AMP + 5-Phospho-alpha-D-ribose 1-diphosphate (R01049, EC 2.7.6.1). Catalysed by ribose-phosphate pyrophosphokinase: MY04_3072.
- 2-Oxoadipate <=> Glutaryl-CoA. 2-Oxoadipate + CoA + NAD+ <=> Glutaryl-CoA + CO2 + NADH + H+ (R01933, EC 1.2.1.-). Catalysed by dihydrolipoyl dehydrogenase: lpdA; 2-oxoglutarate dehydrogenase E2 component (dihydrolipoamide succinyltransferase): odhB, MY04_2598.
- 6-Deoxy-6-sulfo-D-fructose <=> 6-Deoxy-6-sulfo-D-fructose 1-phosphate. ATP + 6-Deoxy-6-sulfo-D-fructose <=> ADP + 6-Deoxy-6-sulfo-D-fructose 1-phosphate (R10970, EC 2.7.1.184). Catalysed by sulfofructose kinase: MY04_3681.
- Malonyl-[acyl-carrier protein] + Hexadecanoyl-[acp] <=> 3-Oxostearoyl-[acp]. Hexadecanoyl-[acp] + Malonyl-[acyl-carrier protein] <=> 3-Oxostearoyl-[acp] + Acyl-carrier protein + CO2 (R07762, EC 2.3.1.179). Catalysed by 3-oxoacyl-[acyl-carrier-protein] synthase II: fabF.
- 3-Oxostearoyl-[acp] <=> (3R)-3-Hydroxyoctadecanoyl-[acyl-carrier protein]. 3-Oxostearoyl-[acp] + NADPH + H+ <=> (3R)-3-Hydroxyoctadecanoyl-[acyl-carrier protein] + NADP+ (R07763, EC 1.1.1.100). Catalysed by 3-oxoacyl-[acyl-carrier protein] reductase: MY04_1873, MY04_2545, fabG.
- (2E)-Octadecenoyl-[acp] <=> Octadecanoyl-[acyl-carrier protein]. (2E)-Octadecenoyl-[acp] + NADH + H+ <=> Octadecanoyl-[acyl-carrier protein] + NAD+ (R07765, EC 1.3.1.9). Catalysed by enoyl-[acyl-carrier protein] reductase II: MY04_0721.
- Links beta-Carotene and Zeaxanthin. beta-Carotene + 4 Reduced ferredoxin + 2 H+ + 2 Oxygen <=> Zeaxanthin + 4 Oxidized ferredoxin + 2 H2O (R09747, EC 1.14.15.24). Catalysed by beta-carotene 3-hydroxylase: MY04_1511.
- CoA <=> Acyl-carrier protein. CoA + Apo-[acyl-carrier protein] <=> Adenosine 3',5'-bisphosphate + Acyl-carrier protein (R01625, EC 2.7.8.-). Catalysed by 4'-phosphopantetheinyl transferase: MY04_0043, MY04_1810.
- Acyl-carrier protein <=> Pantetheine 4'-phosphate. Acyl-carrier protein + H2O <=> Pantetheine 4'-phosphate + Apo-[acyl-carrier protein] (R01623, EC 3.1.4.14). Catalysed by acyl carrier protein phosphodiesterase: MY04_1525.
- Acetoacetyl-CoA <=> Acetoacetate. ATP + Acetoacetate + CoA <=> AMP + Diphosphate + Acetoacetyl-CoA (R01357, EC 6.2.1.16). Catalysed by acetoacetyl-CoA synthetase: MY04_5300.
- Acetoacetyl-CoA <=> (S)-3-Hydroxybutanoyl-CoA. (S)-3-Hydroxybutanoyl-CoA + NADP+ <=> Acetoacetyl-CoA + NADPH + H+ (R01976, EC 1.1.1.157). Catalysed by 3-hydroxybutyryl-CoA dehydrogenase: MY04_0749.
- Crotonoyl-CoA <=> Butanoyl-CoA. Butanoyl-CoA + NAD+ <=> Crotonoyl-CoA + NADH + H+ (R01171, EC 1.3.1.44). Catalysed by enoyl-[acyl-carrier protein] reductase / trans-2-enoyl-CoA reductase (NAD+): MY04_3863.
- 3-Oxopropanoate <=> beta-Alanine. beta-Alanine + 2-Oxoglutarate <=> 3-Oxopropanoate + L-Glutamate (R00908, EC 2.6.1.19). Catalysed by 4-aminobutyrate aminotransferase: MY04_1483.
- Propanoyl-CoA <=> Propanoyl phosphate. Propanoyl-CoA + Orthophosphate <=> Propanoyl phosphate + CoA (R00921, EC 2.3.1.8). Catalysed by phosphate acetyltransferase: pta.
- Propanoyl-CoA <=> 2-Methylacetoacetyl-CoA. Propanoyl-CoA + Acetyl-CoA <=> CoA + 2-Methylacetoacetyl-CoA (R00927, EC 2.3.1.16). Catalysed by acetyl-CoA acyltransferase: MY04_2812.
- 2,5-Dichloro-4-oxohex-2-enedioate <=> 2,5-Dichloro-carboxymethylenebut-2-en-4-olide. 2,5-Dichloro-carboxymethylenebut-2-en-4-olide + H2O <=> 2,5-Dichloro-4-oxohex-2-enedioate (R06835, EC 3.1.1.45). Catalysed by carboxymethylenebutenolidase: MY04_3296.
- L-Glutamate <=> L-Glutamine. L-Glutamine + H2O <=> L-Glutamate + Ammonia (R00256, EC 3.5.1.2, 6.3.5.5). Catalysed by glutaminase: MY04_4092; carbamoyl-phosphate synthase large subunit: carB; carbamoyl-phosphate synthase small subunit: carA.
- 2-Oxoglutaramate <=> 2-Oxoglutarate. 2-Oxoglutaramate + H2O <=> 2-Oxoglutarate + Ammonia (R00269, EC 3.5.1.3). Catalysed by omega-amidase: MY04_1393.
- L-Glutamate <=> D-Glutamate (R00260, EC 5.1.1.3). Catalysed by glutamate racemase: murI (MY04_1986).
- 2-Oxoglutarate <=> L-Glutamate. 2 L-Glutamate + NADP+ <=> L-Glutamine + 2-Oxoglutarate + NADPH + H+ (R00114, EC 1.4.1.13). Catalysed by glutamate synthase (NADPH) large chain: gltB; glutamate synthase (NADPH) small chain: MY04_1603.
- L-Glutamate <=> (S)-1-Pyrroline-5-carboxylate. (S)-1-Pyrroline-5-carboxylate + NAD+ + 2 H2O <=> L-Glutamate + NADH + H+ (R00707, EC 1.2.1.88). Catalysed by 1-pyrroline-5-carboxylate dehydrogenase: pruA.
- 2-Oxoglutarate <=> L-Glutamate. L-Glutamate + NAD+ + H2O <=> 2-Oxoglutarate + Ammonia + NADH + H+ (R00243, EC 1.4.1.3). Catalysed by glutamate dehydrogenase (NAD(P)+): MY04_2427.
- (4R)-4-Hydroxy-2-oxoglutarate <=> L-erythro-4-Hydroxyglutamate. L-erythro-4-Hydroxyglutamate + 2-Oxoglutarate <=> (4R)-4-Hydroxy-2-oxoglutarate + L-Glutamate (R05052, EC 2.6.1.1). Catalysed by aspartate aminotransferase: MY04_3616.
- L-erythro-4-Hydroxyglutamate <=> L-1-Pyrroline-3-hydroxy-5-carboxylate. L-1-Pyrroline-3-hydroxy-5-carboxylate + NAD+ + 2 H2O <=> L-erythro-4-Hydroxyglutamate + NADH + H+ (R04444, EC 1.2.1.88). Catalysed by 1-pyrroline-5-carboxylate dehydrogenase: pruA.
- L-erythro-4-Hydroxyglutamate <=> L-1-Pyrroline-3-hydroxy-5-carboxylate. L-1-Pyrroline-3-hydroxy-5-carboxylate + NADP+ + 2 H2O <=> L-erythro-4-Hydroxyglutamate + NADPH + H+ (R04445, EC 1.2.1.88). Catalysed by 1-pyrroline-5-carboxylate dehydrogenase: pruA.
- L-erythro-4-Hydroxyglutamate <=> L-4-Hydroxyglutamate semialdehyde. L-erythro-4-Hydroxyglutamate + NADH + H+ <=> L-4-Hydroxyglutamate semialdehyde + NAD+ + H2O (R05051, EC 1.2.1.88). Catalysed by 1-pyrroline-5-carboxylate dehydrogenase: pruA.
- Glycolaldehyde <=> Glycolate. Glycolaldehyde + NAD+ + H2O <=> Glycolate + NADH + H+ (R01333, EC 1.2.1.21). Catalysed by lactaldehyde dehydrogenase / glycolaldehyde dehydrogenase: aldA (MY04_2387), aldA (MY04_4455), aldA (MY04_5513).
- Glycine <=> L-2-Amino-3-oxobutanoic acid. Acetyl-CoA + Glycine <=> CoA + L-2-Amino-3-oxobutanoic acid (R00371, EC 2.3.1.29). Catalysed by glycine C-acetyltransferase: MY04_1128, kbl (MY04_4055).
- Glycine <=> L-Threonine. L-Threonine <=> Glycine + Acetaldehyde (R00751, EC 4.1.2.48). Catalysed by threonine aldolase: MY04_2772.
- L-Threonine <=> L-2-Amino-3-oxobutanoic acid. L-Threonine + NAD+ <=> L-2-Amino-3-oxobutanoic acid + NADH + H+ (R01465, EC 1.1.1.103). Catalysed by threonine 3-dehydrogenase: tdh (MY04_4054).
- Acetate <=> Acetyl adenylate. ATP + Acetate <=> Diphosphate + Acetyl adenylate (R00316, EC 6.2.1.1). Catalysed by acetyl-CoA synthetase: acs.
- Acetyl adenylate <=> Acetyl-CoA. Acetyl adenylate + CoA <=> AMP + Acetyl-CoA (R00236, EC 6.2.1.1). Catalysed by acetyl-CoA synthetase: acs.
- Acetaldehyde <=> Acetate. Acetaldehyde + NAD+ + H2O <=> Acetate + NADH + H+ (R00710, EC 1.2.1.3). Catalysed by aldehyde dehydrogenase (NAD+): MY04_1482, MY04_2374, MY04_3142.
- alpha-D-Ribose 1,2-cyclic phosphate 5-phosphate <=> D-Ribose 1,5-bisphosphate. alpha-D-Ribose 1,2-cyclic phosphate 5-phosphate + H2O <=> D-Ribose 1,5-bisphosphate (R10205, EC 3.1.4.55). Catalysed by phosphoribosyl 1,2-cyclic phosphate phosphodiesterase: MY04_06070.
- Methylglyoxal <=> Pyruvate. Methylglyoxal + NAD+ + H2O <=> Pyruvate + NADH + H+ (R00203, EC 1.2.1.22). Catalysed by lactaldehyde dehydrogenase / glycolaldehyde dehydrogenase: aldA.
- Pyruvate <=> Acetyl-CoA. Acetyl-CoA + Formate <=> CoA + Pyruvate (R00212, EC 2.3.1.54). Catalysed by formate C-acetyltransferase: pflB (MY04_1566).
- Pyruvate <=> (R)-Lactate. (R)-Lactate + NAD+ <=> Pyruvate + NADH + H+ (R00704, EC 1.1.1.28). Catalysed by D-lactate dehydrogenase: MY04_0633.
- Pyruvate <=> L-Cysteine. L-Cysteine + H2O <=> Hydrogen sulfide + Pyruvate + Ammonia (R00782, EC 4.4.1.13). Catalysed by cysteine-S-conjugate beta-lyase: MY04_3440; cysteine-S-conjugate beta-lyase: MY04_0521.
- L-Cystine <=> Thiocysteine. L-Cystine + H2O <=> Pyruvate + Ammonia + Thiocysteine (R02408, EC 4.4.1.13). Catalysed by cysteine-S-conjugate beta-lyase: MY04_3440; cysteine-S-conjugate beta-lyase: MY04_0521.
- L-Cysteate <=> 3-Sulfopyruvate. L-Cysteate + 2-Oxoglutarate <=> 3-Sulfopyruvate + L-Glutamate (R02433, EC 2.6.1.1). Catalysed by aspartate aminotransferase: MY04_3616.
- Pyruvate <=> Mercaptopyruvate. Mercaptopyruvate + Thioredoxin <=> Hydrogen sulfide + Pyruvate + Thioredoxin disulfide (R03105, EC 2.8.1.2). Catalysed by thiosulfate/3-mercaptopyruvate sulfurtransferase: MY04_4739.
- 3-Sulfinylpyruvate <=> 3-Sulfino-L-alanine. 3-Sulfino-L-alanine + 2-Oxoglutarate <=> 3-Sulfinylpyruvate + L-Glutamate (R02619, EC 2.6.1.1). Catalysed by aspartate aminotransferase: MY04_3616.
- L-Cysteine + [Enzyme]-cysteine <=> [Enzyme]-S-sulfanylcysteine. [Enzyme]-cysteine + L-Cysteine <=> [Enzyme]-S-sulfanylcysteine + L-Alanine (R07460, EC 2.8.1.7). Catalysed by cysteine desulfurase: MY04_2950.
- Mercaptopyruvate <=> L-Cysteine. L-Cysteine + 2-Oxoglutarate <=> Mercaptopyruvate + Glutamate (R00896, EC 2.6.1.1). Catalysed by aspartate aminotransferase: MY04_3616.
- Methylglyoxal <=> Hydroxyacetone. Methylglyoxal + NADPH + H+ <=> Hydroxyacetone + NADP+ (R02528, EC 1.1.1.-). Catalysed by NADP-dependent alcohol dehydrogenase: MY04_3609.
- Phosphoenolpyruvate <=> Pyruvate. Nucleoside triphosphate + Pyruvate <=> NDP + Phosphoenolpyruvate (R02320, EC 2.7.1.40). Catalysed by pyruvate kinase: pyk.
- Oxaloacetate <=> L-Aspartate. L-Aspartate + H2O + Oxygen <=> Oxaloacetate + Ammonia + Hydrogen peroxide (R00357, EC 1.4.3.16). Catalysed by L-aspartate oxidase: nadB.
- Oxaloacetate <=> Pyruvate. Oxaloacetate + 2 Sodium cation <=> Pyruvate + CO2 + 2 Sodium cation (R12212, EC 7.2.4.2). Catalysed by oxaloacetate decarboxylase (Na+ extruding) subunit gamma: MY04_3688; carboxybiotin decarboxylase: MY04_0934, MY04_3690.
- 2-Oxoglutarate <=> Succinyl-CoA. 2-Oxoglutarate + CoA + NAD+ <=> Succinyl-CoA + CO2 + NADH + H+ (R08549, EC 1.2.1.105). Catalysed by 2-oxoglutarate dehydrogenase E1 component: MY04_1445; dihydrolipoyl dehydrogenase: lpdA; 2-oxoglutarate dehydrogenase E2 component (dihydrolipoamide succinyltransferase): odhB, MY04_2598.
- D-Glutamate <=> D-Glutamine. D-Glutamine + H2O <=> D-Glutamate + Ammonia (R01579, EC 3.5.1.2). Catalysed by glutaminase: MY04_4092.
- (S)-Methylmalonate semialdehyde <=> Methylmalonate. (S)-Methylmalonate semialdehyde + NAD+ + H2O <=> Methylmalonate + NADH + H+ (R03869, EC 1.2.1.3). Catalysed by aldehyde dehydrogenase (NAD+): MY04_1482, MY04_2374, MY04_3142.
- Phenylpyruvate <=> 2-Hydroxyphenylacetate. Phenylpyruvate + Oxygen <=> 2-Hydroxyphenylacetate + CO2 (R01372, EC 1.13.11.27). Catalysed by 4-hydroxyphenylpyruvate dioxygenase: hppD.
- L-Phenylalanine <=> 2-Phenylacetamide. L-Phenylalanine + Oxygen <=> 2-Phenylacetamide + CO2 (R00698, EC 1.11.1.21). Catalysed by catalase-peroxidase: katG (MY04_3837), katG (MY04_4832).
- L-Phenylalanine <=> L-Tyrosine. Tetrahydrobiopterin + L-Phenylalanine + Oxygen <=> Dihydrobiopterin + L-Tyrosine + H2O (R01795, EC 1.14.16.1). Catalysed by phenylalanine-4-hydroxylase: MY04_1170.
- Mandelonitrile <=> Prunasin. Prunasin + H2O <=> Mandelonitrile + D-Glucose (R02558, EC 3.2.1.21). Catalysed by beta-glucosidase: MY04_0190, MY04_1907, MY04_2176, MY04_2293, MY04_2463, MY04_4033, MY04_4218, MY04_4544, MY04_4624, MY04_4627, MY04_4678, MY04_4680, MY04_4682, MY04_4876, MY04_5161, MY04_5397.
- Prunasin <=> Amygdalin. Prunasin + D-Glucose <=> Amygdalin + H2O (R02985, EC 3.2.1.21). Catalysed by beta-glucosidase: MY04_0190, MY04_1907, MY04_2176, MY04_2293, MY04_2463, MY04_4033, MY04_4218, MY04_4544, MY04_4624, MY04_4627, MY04_4678, MY04_4680, MY04_4682, MY04_4876, MY04_5161, MY04_5397.
- Quercetin <=> Isoquercitrin. Isoquercitrin + H2O <=> Quercetin + beta-D-Glucose (R13065, EC 3.2.1.21). Catalysed by beta-glucosidase: MY04_0190, MY04_1907, MY04_2176, MY04_2293, MY04_2463, MY04_4033, MY04_4218, MY04_4544, MY04_4624, MY04_4627, MY04_4678, MY04_4680, MY04_4682, MY04_4876, MY04_5161, MY04_5397.
- 4-Coumaryl alcohol <=> p-Hydroxyphenyl lignin (R04007, EC 1.11.1.21). Catalysed by catalase-peroxidase: katG.
- Coniferyl alcohol <=> Guaiacyl lignin (R02596, EC 1.11.1.21). Catalysed by catalase-peroxidase: katG.
- Sinapyl alcohol <=> Syringyl lignin (R03919, EC 1.11.1.21). Catalysed by catalase-peroxidase: katG.
- Itaconate <=> Itaconyl-CoA. ATP + Itaconate + CoA <=> ADP + Orthophosphate + Itaconyl-CoA (R02404, EC 6.2.1.5). Catalysed by succinyl-CoA synthetase alpha subunit: sucD; succinyl-CoA synthetase beta subunit: sucC.
- Glycerone phosphate <=> Methylglyoxal. Glycerone phosphate <=> Methylglyoxal + Orthophosphate (R01016, EC 4.2.3.3). Catalysed by methylglyoxal synthase: MY04_1041.
- GTP <=> Guanosine 3'-diphosphate 5'-triphosphate. ATP + GTP <=> AMP + Guanosine 3'-diphosphate 5'-triphosphate (R00429, EC 2.7.6.5). Catalysed by GTP diphosphokinase / guanosine-3',5'-bis(diphosphate) 3'-diphosphatase: MY04_0237.
- Guanosine 3'-diphosphate 5'-triphosphate <=> Guanosine 3',5'-bis(diphosphate). Guanosine 3'-diphosphate 5'-triphosphate + H2O <=> Guanosine 3',5'-bis(diphosphate) + Orthophosphate (R03409, EC 3.6.1.11, 3.6.1.40). Catalysed by exopolyphosphatase / guanosine-5'-triphosphate,3'-diphosphate pyrophosphatase: MY04_0245, MY04_3685.
- Guanosine 3',5'-bis(diphosphate) <=> GDP. Guanosine 3',5'-bis(diphosphate) + H2O <=> GDP + Diphosphate (R00336, EC 3.1.7.2). Catalysed by GTP diphosphokinase / guanosine-3',5'-bis(diphosphate) 3'-diphosphatase: MY04_0237.
- GDP <=> GTP. GTP + Pyruvate <=> GDP + Phosphoenolpyruvate (R00430, EC 2.7.1.40). Catalysed by pyruvate kinase: pyk.
- GTP <=> 3',5'-Cyclic GMP. GTP <=> 3',5'-Cyclic GMP + Diphosphate (R00434, EC 4.6.1.1). Catalysed by adenylate cyclase: MY04_05640, MY04_0716, MY04_5493.
- Guanine <=> GMP. GMP + Diphosphate <=> Guanine + 5-Phospho-alpha-D-ribose 1-diphosphate (R01229, EC 2.4.2.8). Catalysed by hypoxanthine phosphoribosyltransferase: hpt (MY04_2004).
- Xanthine <=> Xanthosine 5'-phosphate. Xanthosine 5'-phosphate + Diphosphate <=> Xanthine + 5-Phospho-alpha-D-ribose 1-diphosphate (R02142, EC 2.4.2.8). Catalysed by hypoxanthine phosphoribosyltransferase: hpt.
- Xanthosine 5'-phosphate <=> Xanthosine. Xanthosine 5'-phosphate + H2O <=> Xanthosine + Orthophosphate (R02719, EC 3.1.3.5). Catalysed by 5'-nucleotidase: MY04_0625; 5'/3'-nucleotidase: surE.
- Xanthosine <=> Xanthine. Xanthosine + Orthophosphate <=> Xanthine + alpha-D-Ribose 1-phosphate (R02297, EC 2.4.2.1). Catalysed by purine-nucleoside phosphorylase: MY04_2311; purine-nucleoside phosphorylase: deoD.
- GTP <=> dGTP. dGTP + Thioredoxin disulfide + H2O <=> GTP + Thioredoxin (R02020, EC 1.17.4.2). Catalysed by ribonucleoside-triphosphate reductase (thioredoxin): MY04_3968.
- dGTP <=> dGMP. dGTP + H2O <=> dGMP + Diphosphate (R01855, EC 3.6.1.-). Catalysed by XTP/dITP diphosphohydrolase: MY04_3374.
- Deoxyguanosine <=> dGMP. dGMP + H2O <=> Deoxyguanosine + Orthophosphate (R01968, EC 3.1.3.5). Catalysed by 5'-nucleotidase: MY04_0625; 5'/3'-nucleotidase: surE.
- Deoxyguanosine <=> Guanine. Deoxyguanosine + Orthophosphate <=> Guanine + 2-Deoxy-D-ribose 1-phosphate (R01969, EC 2.4.2.1). Catalysed by purine-nucleoside phosphorylase: MY04_2311; purine-nucleoside phosphorylase: deoD.
- GTP <=> dGTP. GTP + Formate <=> dGTP + CO2 + H2O (R11633, EC 1.1.98.6). Catalysed by ribonucleoside-triphosphate reductase (formate): nrdD (MY04_2255).
- Dihydrofolate <=> Folate. Dihydrofolate + NAD+ <=> Folate + NADH + H+ (R02235, EC 1.5.1.3). Catalysed by dihydrofolate reductase: MY04_2910.
- Folate <=> Tetrahydrofolate. Tetrahydrofolate + 2 NAD+ <=> Folate + 2 NADH + 2 H+ (R00937, EC 1.5.1.3). Catalysed by dihydrofolate reductase: MY04_2910.
- Tetrahydrofolate <=> 10-Formyltetrahydrofolate. 10-Formyltetrahydrofolate + H2O <=> Formate + Tetrahydrofolate (R00944, EC 3.5.1.10). Catalysed by formyltetrahydrofolate deformylase: purU (MY04_1146).
- Folinic acid <=> 5,10-Methenyltetrahydrofolate. ATP + Folinic acid + H+ <=> ADP + Orthophosphate + 5,10-Methenyltetrahydrofolate (R02301, EC 6.3.3.2). Catalysed by 5-formyltetrahydrofolate cyclo-ligase: MY04_1953.
- Tetrahydrofolate <=> 10-Formyltetrahydrofolate. L-Methionyl-tRNA + 10-Formyltetrahydrofolate <=> Tetrahydrofolate + N-Formylmethionyl-tRNA (R03940, EC 2.1.2.9). Catalysed by methionyl-tRNA formyltransferase: MY04_2900.
- Tetrahydrofolate <=> 5,10-Methenyltetrahydrofolate. 5'-Phosphoribosylglycinamide + 5,10-Methenyltetrahydrofolate + H2O <=> 5'-Phosphoribosyl-N-formylglycinamide + Tetrahydrofolate (R04326, EC 2.1.2.2). Catalysed by phosphoribosylglycinamide formyltransferase 1: MY04_0924.

Name of this pathway: Metabolic pathways - Flammeovirga sp. MY04
KEGG pathway flm01100
